Organism: Rattus norvegicus
Category: Metabolic

Summary:
A triglyceride (TG, triacylglycerol, TAG, or triacylglyceride) is an ester derived from glycerol and three fatty acids. Triglycerides are the main constituents of body fat in humans and other animals, as well as vegetable fat. They are also present in the blood to enable the bidirectional transference of adipose fat and blood glucose from the liver, and are a major component of human skin oils (Wikipedia). De novo biosynthesis of triglycerides is also known as the phosphatidic acid pathway, and it is mainly associated with the liver and adipose tissue. All membrane-localized enzymes are coloured dark green in the image. First, dihydroxyacetone phosphate (or glycerone phosphate) from glycolysis is used by the cytosolic enzyme glycerol-3-phosphate dehydrogenase [NAD(+)] to synthesize sn-glycerol 3-phosphate. Second, the mitochondrial outer membrane enzyme glycerol-3-phosphate acyltransferase esterifies an acyl-group to the sn-1 position of sn-glycerol 3-phosphate to form 1-acyl-sn-glycerol 3-phosphate (lysophosphatidic acid or LPA). The next three steps are localized to the endoplasmic reticulum membrane. The enzyme 1-acyl-sn-glycerol-3-phosphate acyltransferase converts LPA into phosphatidic acid (1,2-diacyl-sn-glycerol 3-phosphate) by esterifying an acyl-group to the sn-2 position of the glycerol backbone. Next, magnesium-dependent phosphatidate phosphatase catalyzes the conversion of phosphatidic acid into diacylglycerol. Last, the enzyme diacylglycerol O-acyltransferase synthesizes triacylglycerol from diacylglycerol and a fatty acyl-CoA.

Proteins:
Glycerol-3-phosphate dehydrogenase [NAD(+)] (Gpd1l, D3ZAP9); Glycerol-3-phosphate acyltransferase 2, mitochondrial (Gpat2, D3ZI76); 1-acylglycerol-3-phosphate O-acyltransferase 1; Lipin 2; Diacylglycerol O-acyltransferase 1 (Dgat1, Q9ERM3)

Metabolites:
Coenzyme A; DG(18:2(9Z,12Z)/20:4(8Z,11Z,14Z,17Z)/0:0); Dihydroxyacetone phosphate; Eicosatetraenoyl-CoA; Glycerol 3-phosphate; Hydrogen Ion; LPA(18:2(9Z,12Z)/0:0); Linoleoyl-CoA; NAD; NADH; PA(18:2(9Z,12Z)/20:4(8Z,11Z,14Z,17Z)); Phosphate; TG(18:2(9Z,12Z)/20:4(8Z,11Z,14Z,17Z)/20:4(8Z,11Z,14Z,17Z)); Water

Reactions:
1. NADH + Dihydroxyacetone phosphate + Hydrogen Ion => NAD + Glycerol 3-phosphate; catalyst: Glycerol-3-phosphate dehydrogenase [NAD(+)], cytoplasmic (Gpd1l)
2. Linoleoyl-CoA + Glycerol 3-phosphate => Coenzyme A + LPA(18:2(9Z,12Z)/0:0); catalyst: Glycerol-3-phosphate acyltransferase 2, mitochondrial (Gpat2)
3. Transport: LPA(18:2(9Z,12Z)/0:0) [Mitochondrial Outer Membrane] => LPA(18:2(9Z,12Z)/0:0) [Endoplasmic Reticulum Membrane]
4. LPA(18:2(9Z,12Z)/0:0) + Eicosatetraenoyl-CoA => Coenzyme A + PA(18:2(9Z,12Z)/20:4(8Z,11Z,14Z,17Z)); catalyst: 1-acylglycerol-3-phosphate O-acyltransferase 1
5. Water + PA(18:2(9Z,12Z)/20:4(8Z,11Z,14Z,17Z)) => DG(18:2(9Z,12Z)/20:4(8Z,11Z,14Z,17Z)/0:0) + Phosphate; catalyst: Lipin 2
6. DG(18:2(9Z,12Z)/20:4(8Z,11Z,14Z,17Z)/0:0) + Eicosatetraenoyl-CoA => Coenzyme A + TG(18:2(9Z,12Z)/20:4(8Z,11Z,14Z,17Z)/20:4(8Z,11Z,14Z,17Z)); catalyst: Diacylglycerol O-acyltransferase (Dgat1)

Linked pathways:
Glycolysis via Dihydroxyacetone phosphate

Pathway: De Novo Triacylglycerol Biosynthesis TG(18:2(9Z,12Z)/20:4(8Z,11Z,14Z,17Z)/20:4(8Z,11Z,14Z,17Z)) (SMP0090816, PW091836)